One subsystem of Skeletal Muscle ['T3(81363)'] (ACabbia/tissueModels-distance), a genome-scale metabolic model of an organism or community that the file does not name: 28 reactions and 8 genes.
The model file names no subsystems; reactions are grouped by the subsystem or pathway that their identifiers have in BiGG, VMH, KEGG or MetaCyc, so a group may be only a fragment of its pathway.

- ATP(4-) + coenzyme A(4-) + pentadecanoic acid <-> AMP(2-) + diphosphate(3-) + pentadecanoyl Coenzyme A in the cytoplasm. fatty-acid--CoA ligase, encoded by HGNC:3571 or HGNC:3569 or HGNC:3570 or HGNC:3570 or HGNC:16496 or HGNC:16496.
- ATP(4-) + coenzyme A(4-) + margarate <-> AMP(2-) + heptadecanoyl coa + diphosphate(3-) in the cytoplasm. fatty-acid--CoA ligase, encoded by HGNC:3571 or HGNC:3569 or HGNC:3570 or HGNC:3570 or HGNC:16496 or HGNC:16496.
- ATP(4-) + coenzyme A(4-) + trans-vaccenate <-> AMP(2-) + (11E)-octadecenoyl-CoA(4-) + diphosphate(3-) in the cytoplasm. fatty-acid--CoA ligase, encoded by HGNC:3569.
- ATP(4-) + coenzyme A(4-) + elaidate <-> AMP(2-) + trans-2-octadecenoyl-CoA + diphosphate(3-) in the cytoplasm. fatty-acid--CoA ligase, encoded by HGNC:3569.
- ATP(4-) + coenzyme A(4-) + linoleate <-> AMP(2-) + linoleoyl-CoA + diphosphate(3-) in the cytoplasm. fatty-acid--CoA ligase (EC 6.2.1.3), encoded by HGNC:24174 or HGNC:3569 or HGNC:3570 or HGNC:3571.
- ATP(4-) + coenzyme A(4-) + linoelaidic acid (all trans C18:2) <-> AMP(2-) + linoelaidyl coenzyme A + diphosphate(3-) in the cytoplasm. fatty-acid--CoA ligase, encoded by HGNC:3569.
- ATP(4-) + coenzyme A(4-) + gamma-linolenate <-> AMP(2-) + gamma-linolenoyl-CoA(4-) + diphosphate(3-) in the cytoplasm. fatty-acid--CoA ligase, encoded by HGNC:16496 or HGNC:16526 or HGNC:24174 or HGNC:3569 or HGNC:3570 or HGNC:3571.
- ATP(4-) + coenzyme A(4-) + alpha-linolenate <-> AMP(2-) + alpha-linolenoyl-CoA + diphosphate(3-) in the cytoplasm. fatty-acid--CoA ligase (EC 6.2.1.3), encoded by HGNC:3569.
- ATP(4-) + coenzyme A(4-) + all-cis-octadeca-6,9,12,15-tetraenoic acid <-> AMP(2-) + diphosphate(3-) + (6Z,9Z,12Z,15Z)-octadecatetraenoyl-CoA(4-) in the cytoplasm. fatty-acid--CoA ligase, encoded by HGNC:3569.
- ATP(4-) + coenzyme A(4-) + all-cis-icosa-8,11,14-trienoate <-> AMP(2-) + all-cis-icosa-8,11,14-trienoyl-CoA + diphosphate(3-) in the cytoplasm. fatty-acid--CoA ligase, encoded by HGNC:3569.
- ATP(4-) + coenzyme A(4-) + icosatetraenoic acid <-> AMP(2-) + (8Z,11Z,14Z,17Z)-icosatetraenoyl-CoA(4-) + diphosphate(3-) in the cytoplasm. fatty-acid--CoA ligase, encoded by HGNC:3569.
- ATP(4-) + coenzyme A(4-) + all-cis-5,8,11,14,17-icosapentaenoate <-> AMP(2-) + diphosphate(3-) + (5Z,8Z,11Z,14Z,17Z)-icosapentaenoyl-CoA(4-) in the cytoplasm. fatty-acid--CoA ligase, encoded by HGNC:3569 or HGNC:16496.
- ATP(4-) + coenzyme A(4-) + phytanate <-> AMP(2-) + phytanoyl-CoA(4-) + diphosphate(3-) in the cytoplasm. fatty-acid--CoA ligase (EC 6.2.1.24), encoded by HGNC:10996.
- all-cis-docosa-7,10,13,16-tetraenoic acid + ATP(4-) + coenzyme A(4-) <-> (7Z,10Z,13Z,16Z)-docosatetraenoyl-CoA(4-) + AMP(2-) + diphosphate(3-) in the cytoplasm. fatty-acid--CoA ligase, encoded by HGNC:3569.
- ATP(4-) + coenzyme A(4-) + (4Z,7Z,10Z,13Z,16Z)-docosa-4,7,10,13,16-pentaenoic acid <-> AMP(2-) + docosa-4,7,10,13,16-pentaenoyl coenzyme A + diphosphate(3-) in the cytoplasm. fatty-acid--CoA ligase, encoded by HGNC:3569.
- ATP(4-) + (7Z,10Z,13Z,16Z,19Z)-docosapentaenoic acid + coenzyme A(4-) <-> AMP(2-) + (7Z,10Z,13Z,16Z,19Z)-docosapentaenoyl-CoA(4-) + diphosphate(3-) in the cytoplasm. fatty-acid--CoA ligase, encoded by HGNC:3569.
- ATP(4-) + coenzyme A(4-) + tetracosatetraenoic acid n-6 <-> AMP(2-) + diphosphate(3-) + tetracosatetraenoyl coenzyme A in the cytoplasm. fatty-acid--CoA ligase, encoded by HGNC:3569.
- ATP(4-) + coenzyme A(4-) + tetracosapentaenoic acid, n-6 <-> AMP(2-) + diphosphate(3-) + (6Z,9Z,12Z,15Z,18Z)-tetracosapentaenoyl-CoA(4-) in the cytoplasm. fatty-acid--CoA ligase, encoded by HGNC:3569 or HGNC:16496.
- ATP(4-) + coenzyme A(4-) + (6Z,9Z,12Z,15Z,18Z)-tetracosapentaenoate <-> AMP(2-) + diphosphate(3-) + (6Z,9Z,12Z,15Z,18Z)-tetracosapentaenoyl-CoA in the cytoplasm. fatty-acid--CoA ligase, encoded by HGNC:3569.
- ATP(4-) + coenzyme A(4-) + (6Z,9Z,12Z,15Z,18Z,21Z)-tetracosahexaenoate <-> AMP(2-) + diphosphate(3-) + (6Z,9Z,12Z,15Z,18Z,21Z)-tetracosahexaenoyl-CoA(4-) in the cytoplasm. fatty-acid--CoA ligase, encoded by HGNC:3569 or HGNC:16496.
- ATP(4-) + coenzyme A(4-) + cerotate <-> AMP(2-) + hexacosanoyl-CoA(4-) + diphosphate(3-) in the cytoplasm. fatty-acid--CoA ligase (n-C26:0), encoded by HGNC:3569.
- ATP(4-) + coenzyme A(4-) + palmitoleate -> AMP(2-) + (E)-hexadec-2-enoyl-CoA(4-) + diphosphate(3-) in the cytoplasm. fatty-acid--CoA ligase (hexadecenoate), encoded by HGNC:24174 or HGNC:3569.
- ATP(4-) + coenzyme A(4-) + pristanic acid -> AMP(2-) + diphosphate(3-) + pristanoyl-CoA in the cytoplasm. fatty-acid--CoA ligase, encoded by HGNC:10996.
- arachidate + ATP(4-) + coenzyme A(4-) -> AMP(2-) + icosanoyl-CoA + diphosphate(3-) in the cytoplasm. fatty-acid--CoA ligase (arachidate, n-C20:0), encoded by HGNC:3569.
- arachidonate + ATP(4-) + coenzyme A(4-) -> AMP(2-) + arachidonoyl-CoA(4-) + diphosphate(3-) in the cytoplasm. fatty-acid--CoA ligase (EC 6.2.1.15), encoded by HGNC:3570 or HGNC:3570 or HGNC:3569 or HGNC:3571 or HGNC:3571 or HGNC:16496 or HGNC:16496.
- ATP(4-) + coenzyme A(4-) + lignocerate -> AMP(2-) + diphosphate(3-) + tetracosanoyl-CoA(4-) in the cytoplasm. fatty-acid--CoA ligase, encoded by HGNC:3569.
- ATP(4-) + coenzyme A(4-) + (15Z)-tetracosenoate -> AMP(2-) + (15Z)-tetracosenoyl-CoA(4-) + diphosphate(3-) in the cytoplasm. fatty-acid--CoA ligase, encoded by HGNC:3569.
- ATP(4-) + butyrate + coenzyme A(4-) -> AMP(2-) + butyryl-CoA(4-) + diphosphate(3-) in the mitochondrion. fatty-acid--CoA ligase (butanoate, n-C4:0), mitochondrial (EC 6.2.1.2), encoded by HGNC:18049.

Subsystem: Fatty acid activation